One subsystem of blankName (saracardoso/Metabolic_Models), a genome-scale metabolic model of Homo sapiens: 12 reactions and 6 genes.

1. MAR02281, EC 1.14.19.1
   H+ + myristoyl-CoA + NADPH + O2 => (9E)-tetradecenoyl-CoA + 2 H2O + NADP+  (cytosol)
   Genes: SCD or SCD5 Closed in the default model.

2. MAR02282, EC 1.14.19.1
   H+ + myristoyl-CoA + NADPH + O2 => (7Z)-tetradecenoyl-CoA + 2 H2O + NADP+  (cytosol)
   Genes: SCD or SCD5 Closed in the default model.

3. MAR02284, EC 1.14.19.1
   H+ + myristoyl-CoA + NADPH + O2 => 5-tetradecenoyl-CoA + 2 H2O + NADP+  (cytosol)
   Genes: SCD or SCD5 Closed in the default model.

4. MAR02286, EC 1.14.19.1
   H+ + NADPH + O2 + palmitoyl-CoA => 2 H2O + NADP+ + palmitoleoyl-CoA  (cytosol)
   Genes: SCD or SCD5 Closed in the default model.

5. MAR02287, EC 1.14.19.1
   H+ + NADPH + O2 + palmitoyl-CoA => 7-hexadecenoyl-CoA + 2 H2O + NADP+  (cytosol)
   Genes: SCD or SCD5 Closed in the default model.

6. MAR02292, EC 1.14.19.1
   H+ + NADPH + O2 + stearoyl-CoA => (13Z)-octadecenoyl-CoA + 2 H2O + NADP+  (cytosol)
   Genes: SCD or SCD5 Closed in the default model.

7. MAR02293, EC 1.14.19.1
   H+ + NADPH + O2 + stearoyl-CoA => cis-vaccenoyl-CoA + 2 H2O + NADP+  (cytosol)
   Genes: SCD or SCD5 Closed in the default model.

8. MAR02294, EC 1.14.19.1
   H+ + NADPH + O2 + stearoyl-CoA => 2 H2O + NADP+ + oleoyl-CoA  (cytosol)
   Genes: SCD or SCD5 or FADS6 Closed in the default model.

9. MAR02359, EC 1.14.19.-
   H+ + NADPH + O2 + oleoyl-CoA => (6Z,9Z)-octadecadienoyl-CoA + 2 H2O + NADP+  (cytosol)
   Genes: FADS2 or FADS1 or FADS3 Closed in the default model.

10. MAR02295, EC 1.14.19.1
   H+ + NADPH + O2 + stearoyl-CoA => (9E)-octadecenoyl-CoA + 2 H2O + NADP+  (cytosol)
   Genes: SCD or SCD5 Closed in the default model.

11. MAR02296, EC 1.14.19.1
   H+ + NADPH + O2 + stearoyl-CoA => (7Z)-octadecenoyl-CoA + 2 H2O + NADP+  (cytosol)
   Genes: SCD or SCD5

12. MAR02365, EC 1.14.19.-
   (8Z,11Z)-eicosadienoyl-CoA + H+ + NADPH + O2 => (5Z,8Z,11Z)-eicosatrienoyl-CoA + 2 H2O + NADP+  (cytosol)
   Genes: FADS2 or FADS1 or FADS3 Closed in the default model.

Subsystem: Fatty acid desaturation (even-chain)